# Sulfur relay system - Chlamydia trachomatis L2b/Ams3
KEGG pathway ctlm04122
Organism: Chlamydia trachomatis L2b/Ams3 (Prokaryotes > Bacteria > Chlamydiota > Chlamydia)
Derived from the reference map by orthology, which does not show that the pathway is active here.
Only part of this genome's gene assignments is listed here.
Class: Genetic Information Processing > Folding, sorting and degradation

Ubiquitin and ubiquitin-like proteins (Ubls) are signalling messengers that control many cellular functions, such as cell proliferation, apoptosis, and DNA repair. It is suggested that Ub-protein modification evolved from prokaryotic sulfurtransfer systems. Molybdenum cofactor (Moco) and thiamin are sulfur-containing cofactors whose biosynthesis includes a key sulfur transfer step that uses unique sulfur carrier proteins, MoaD and ThiS. Ubiquitin, MoaD, and ThiS are all structurally related proteins whose C-termini are activated through adenylation by homologous E1-like enzymes. s2T biosynthesis may share similar chemistry with Moco and thiamin synthesis. In Saccharomyces cerevisiae, Urm1 and Uba4 function as part of a ubl protein conjugation system, though they have sequence homology to bacterial sulfur-transfer enzymes and the ability to function in sulfur transfer.

Genes
- L2BAMS3_00292: tRNA-specific 2-thiouridylase MnmA [K00566; EC 2.8.1.13]
